One subsystem of AGORA2 Escherichia coli KTE5, a genome-scale metabolic model of Escherichia coli KTE5, version 2.01: 23 reactions and 22 genes.

- 2 ATP + L-glutamine + H2O + Bicarbonate → 2 ADP + Carbamoyl phosphate + L-glutamate + 2 H+ + phosphate in the cytosol. Carbamoyl-Phosphate Synthase (Glutamine-Hydrolysing) (EC 6.3.5.5), encoded by 1169326.3.5074_4.peg or 1169326.3.5075_1.peg.
- L-aspartate + Carbamoyl phosphate → N-Carbamoyl-L-aspartate + H+ + phosphate in the cytosol. aspartate carbamoyltransferase (EC 2.1.3.2), encoded by 1169326.3.4809_5.peg.
- (S)-dihydroorotate + H2O ⇌ N-Carbamoyl-L-aspartate + H+ in the cytosol. Dihydroorotase (EC 3.5.2.3), encoded by 1169326.3.845_6.peg.
- ATP + L-glutamine + H2O + UTP → ADP + CTP + L-glutamate + 2 H+ + phosphate in the cytosol. CTP Synthase (Glutamine) (EC 6.3.4.2), encoded by 1169326.3.3049_19.peg.
- (S)-dihydroorotate + Ubiquinone-8 → Orotate + Ubiquinol-8 in the cytosol. dihydoorotic acid dehydrogenase (quinone8) (EC 1.3.5.2), encoded by 1169326.3.733_7.peg.
- Orotate + 5-Phospho-alpha-D-ribose 1-diphosphate → Orotidine 5-phosphate + Diphosphate in the cytosol. Orotidine-5-phosphate pyrophosphate phosphoribosyltransferase (EC 2.4.2.10), encoded by 1169326.3.4059_13.peg.
- H+ + Orotidine 5-phosphate → CO2 + UMP in the cytosol. Orotidine-5-Phosphate Decarboxylase (EC 4.1.1.23), encoded by 1169326.3.1399_14.peg.
- (S)-dihydroorotate + Menaquinone 8 → Menaquinol 8 + Orotate in the cytosol. dihydroorotic acid (menaquinone-8) (EC 1.3.5.2), encoded by 1169326.3.733_7.peg.
- ATP + Uridine → ADP + H+ + UMP in the cytosol. Uridine Kinase (ATP:Uridine) (EC 2.7.1.213, 2.7.1.48), encoded by WCE_RS14445 or WP_001295424.1 or (WP_000808350.1 or WCE_RS10230).
- Cytidine + dCTP → CMP + dCDP + H+ in the cytosol. cytidine kinase (dCTP:Cytidine) (EC 2.7.1.48), encoded by WCE_RS14445 or (WP_000808350.1 or WCE_RS10230).
- Cytidine + dUTP → CMP + dUDP + H+ in the cytosol. cytidine kinase (dUTP:Cytidine) (EC 2.7.1.48), encoded by WCE_RS14445 or (WP_000808350.1 or WCE_RS10230).
- Cytidine + dATP → CMP + dADP + H+ in the cytosol. cytidine kinase (dATP:Cytidine) (EC 2.7.1.48), encoded by WCE_RS14445 or (WP_000808350.1 or WCE_RS10230).
- Cytidine + dGTP → CMP + dGDP + H+ in the cytosol. cytidine kinase (dGTP:Cytidine) (EC 2.7.1.48), encoded by WCE_RS14445 or (WP_000808350.1 or WCE_RS10230).
- Cytidine + dTTP → CMP + dTDP + H+ in the cytosol. cytidine kinase (dTTP:Cytidine) (EC 2.7.1.48), encoded by WCE_RS14445 or (WCE_RS10230 or WP_000808350.1).
- GTP + Uridine → GDP + H+ + UMP in the cytosol. uridine kinase (GTP:Uridine) (EC 2.7.1.48), encoded by WCE_RS14445 or WP_001295424.1 or (WCE_RS10230 or WP_000808350.1).
- ITP(3-) + Uridine → H+ + IDP(3-) + UMP in the cytosol. uridine kinase (ITP:Uridine) (EC 2.7.1.48), encoded by WCE_RS14445 or WP_001295424.1 or (WP_000808350.1 or WCE_RS10230).
- Uridine + UTP → H+ + UDP + UMP in the cytosol. uridine kinase (UTP:Uridine) (EC 2.7.1.48), encoded by WCE_RS14445 or (WCE_RS10230 or WP_000808350.1).
- dCTP + Uridine → dCDP + H+ + UMP in the cytosol. uridine kinase (dCTP:Uridine) (EC 2.7.1.48), encoded by WCE_RS14445 or (WCE_RS10230 or WP_000808350.1).
- dUTP + Uridine → dUDP + H+ + UMP in the cytosol. uridine kinase (dUTP:Uridine) (EC 2.7.1.48), encoded by WCE_RS14445 or (WP_000808350.1 or WCE_RS10230).
- dATP + Uridine → dADP + H+ + UMP in the cytosol. uridine kinase (dATP:Uridine) (EC 2.7.1.48), encoded by WCE_RS14445 or (WCE_RS10230 or WP_000808350.1).
- dGTP + Uridine → dGDP + H+ + UMP in the cytosol. uridine kinase (dGTP:Uridine) (EC 2.7.1.48), encoded by WCE_RS14445 or (WCE_RS10230 or WP_000808350.1).
- dTTP + Uridine → dTDP + H+ + UMP in the cytosol. uridine kinase (dTTP:Uridine) (EC 2.7.1.48), encoded by WCE_RS14445 or (WCE_RS10230 or WP_000808350.1).
- alpha-D-Ribose 5-phosphate + uracil ⇌ H2O + Pseudouridine 5-phosphate in the cytosol. yUMP synthetase (EC 4.2.1.70), encoded by (WCE_RS13015 and WCE_RS07990) or (WCE_RS20325 and (WP_000079096.1 or WCE_RS11550) and WCE_RS18210 and WCE_RS13665 and WCE_RS00740 and (WP_000846343.1 or WCE_RS20570)).

Genes: 1169326.3.4809_5.peg, 1169326.3.5074_4.peg, 1169326.3.5075_1.peg, 1169326.3.3049_19.peg, 1169326.3.733_7.peg, 1169326.3.845_6.peg, 1169326.3.1399_14.peg, 1169326.3.4059_13.peg, WCE_RS14445, WP_001295424.1, WP_000808350.1, WCE_RS10230, WCE_RS13015, WCE_RS07990, WCE_RS20325, WP_000079096.1, WCE_RS11550, WCE_RS18210, WCE_RS13665, WCE_RS00740, WP_000846343.1, WCE_RS20570

Subsystem: Pyrimidine synthesis